E. coli iJR904 (bioasp/meneco-pp): Pentose phosphate pathway
Organism: an organism or community that the file does not name
9 reactions.
The model file names no subsystems; reactions are grouped by the subsystem or pathway that their identifiers have in BiGG, VMH, KEGG or MetaCyc, so a group may be only a fragment of its pathway.

1. Glucose 6-phosphate dehydrogenase, EC 1.1.1.363, 1.1.1.49
   D-Glucose 6-phosphate + NADP+ <-> H+ + NADPH + 6-phospho-D-glucono-1,5-lactone  (cytosol)

2. 6-phosphogluconolactonase, EC 3.1.1.31
   6-phospho-D-glucono-1,5-lactone + H2O -> H+ + 6-Phospho-D-gluconate  (cytosol)

3. 6-phosphogluconate dehydratase, EC 4.2.1.12
   6-Phospho-D-gluconate -> 2-Dehydro-3-deoxy-D-gluconate 6-phosphate + H2O  (cytosol)

4. Ribose-5-phosphate isomerase, EC 5.3.1.6
   Alpha-D-Ribose 5-phosphate <-> ru5p-D  (cytosol)

5. Ribulose 5-phosphate 3-epimerase, EC 5.1.3.1
   ru5p-D <-> xu5p-D  (cytosol)

6. Transketolase, EC 2.2.1.1
   Alpha-D-Ribose 5-phosphate + xu5p-D <-> Sedoheptulose 7-phosphate + Glyceraldehyde 3-phosphate  (cytosol)

7. Transaldolase, EC 2.2.1.2
   Glyceraldehyde 3-phosphate + Sedoheptulose 7-phosphate <-> D-Fructose 6-phosphate + D-Erythrose 4-phosphate  (cytosol)

8. Transketolase, EC 2.2.1.1
   D-Erythrose 4-phosphate + xu5p-D <-> D-Fructose 6-phosphate + Glyceraldehyde 3-phosphate  (cytosol)

9. Phosphofructokinase (s7p), EC 2.7.1, 2.7.1.11
   ATP C10H12N5O13P3 + Sedoheptulose 7-phosphate -> ADP C10H12N5O10P2 + H+ + Sedoheptulose 1,7-bisphosphate  (cytosol)